Glyoxylate and dicarboxylate metabolism in Streptococcus ilei
Subsystem of 1156433.12 (emmamglass/ProbioticsAndWomensHealth), a genome-scale metabolic model of Streptococcus ilei. It holds 4 reactions and 8 genes.
The model file names no subsystems; reactions are grouped by the subsystem or pathway that their identifiers have in BiGG, VMH, KEGG or MetaCyc, so a group may be only a fragment of its pathway.
Identifiers like stc:str0217 are KEGG genes, often of other species, which seem to stand in for this genome's matching genes.

1. Phosphoglycolate Phosphatase, Glyoxysomal (rxn35247_c), EC 3.1.3.18
   2-Phosphoglycolate + H2O => Glycolate + Phosphate  (cytosol)
   Genes: stc:str0217 or spet:CEP67_09565 or luo:HHL09_18700 or orn:DV701_13055 or sig:N596_07115

2. CAT (rxn31381_c), EC 1.11.1.21, 1.11.1.6
   2 H2O2 => 2 H2O + O2  (cytosol)
   Genes: rsa:RSal33209_0845

3. Formyltetrahydrofolate Hydrolase (rxn32194_c), EC 3.5.1.10
   H2O + 10-Formyltetrahydrofolate <=> Formate + H+ + Tetrahydrofolate  (cytosol)
   Genes: hae:halTADL_3051

4. Aminomethyltransferase (rxn19763_c), EC 1.4.4.2, 1.8.1.4, 2.1.2.10
   NAD + Glycine + Tetrahydrofolate <=> NADH + CO2 + NH3 + 5-10-Methylenetetrahydrofolate  (cytosol)
   Genes: stra:ATM98_02440